Lactobacillus sakei strain RI-517 (Tjmoutinho/Lactobacillus): Glutathione metabolism
Organism: Latilactobacillus sakei
4 reactions and 3 genes.
The model file names no subsystems; reactions are grouped by the subsystem or pathway that their identifiers have in BiGG, VMH, KEGG or MetaCyc, so a group may be only a fragment of its pathway.

1. L-cysteinylglycine dipeptidase, EC 3.4.11.1, 3.4.11.2, 3.4.11.23
   H2O + Cys-Gly ⇌ Glycine + L-Cysteine  (cytosol)
   Genes: 1599__SBML_DOTDSBML_DOT__peg_._126

2. L-Glutamate:L-cysteine gamma-ligase (ADP-forming), EC 6.3.2.2
   ATP + L-Glutamate + L-Cysteine → ADP + Phosphate + H+ + gamma-Glutamylcysteine  (cytosol)
   Genes: 1599__SBML_DOTDSBML_DOT__peg_._815

3. glutathione gamma-glutamylaminopeptidase, EC 2.3.2.2, 3.4.19.13
   L-Glutamate + Cys-Gly → H2O + GSH  (cytosol)

4. Thiosulfate:thiol sulfurtransferase, EC 2.8.1.3
   2 GSH + H2S2O3 ⇌ H+ + Sulfite + Oxidized glutathione + H2S  (cytosol)
   Genes: 1599__SBML_DOTDSBML_DOT__peg_._1028